Cardiolipin Biosynthesis CL(i-15:0/i-16:0/17:0/22:0) (PW604106)

Organism: Bos taurus
Category: Metabolic
Propagated by homology from PW465154

Description
Cardiolipin (CL) is an important component of the inner mitochondrial membrane where it constitutes about 20% of the total lipid composition. It is essential for the optimal function of numerous enzymes that are involved in mitochondrial energy metabolism (Wikipedia). Cardiolipin biosynthesis occurs mainly in the mitochondria, but there also exists an alternative synthesis route for CDP-diacylglycerol that takes place in the endoplasmic reticulum. This second route may supplement this pathway. All membrane-localized enzymes are coloured dark green in the image. First, dihydroxyacetone phosphate (or glycerone phosphate) from glycolysis is used by the cytosolic enzyme glycerol-3-phosphate dehydrogenase [NAD(+)] to synthesize sn-glycerol 3-phosphate. Second, the mitochondrial outer membrane enzyme glycerol-3-phosphate acyltransferase esterifies an acyl-group to the sn-1 position of sn-glycerol 3-phosphate to form 1-acyl-sn-glycerol 3-phosphate (lysophosphatidic acid or LPA). Third, the enzyme 1-acyl-sn-glycerol-3-phosphate acyltransferase converts LPA into phosphatidic acid (PA or 1,2-diacyl-sn-glycerol 3-phosphate) by esterifying an acyl-group to the sn-2 position of the glycerol backbone. PA is then transferred to the inner mitochondrial membrane to continue cardiolipin synthesis. Fourth, magnesium-dependent phosphatidate cytidylyltransferase catalyzes the conversion of PA into CDP-diacylglycerol. Fifth, CDP-diacylglycerol--glycerol-3-phosphate 3-phosphatidyltransferase synthesizes phosphatidylglycerophosphate (PGP). Sixth, phosphatidylglycerophosphatase and protein-tyrosine phosphatase dephosphorylates PGP to form phosphatidylglycerol (PG). Last, cardiolipin synthase catalyzes the synthesis of cardiolipin by transferring a phosphatidyl group from a second CDP-diacylglycerol to PG. It requires a divalent metal cation cofactor.

Proteins
Glycerol-3-phosphate dehydrogenase [NAD(+)], cytoplasmic (GPD1, Q5EA88); Glycerol-3-phosphate dehydrogenase [NAD(+)], cytoplasmic (GPD1, Q2HJE6); Phosphatidate cytidylyltransferase 2 (CDS2, A0JNC1); CDP-diacylglycerol--glycerol-3-phosphate 3-phosphatidyltransferase, mitochondrial (PGS1, Q2KJ28); Glycerol-3-phosphate acyltransferase; 1-Acyl-sn-glycerol-3-phosphate acyltransferase epsilon; Phosphatidylglycerophosphatase and protein-tyrosine phosphatase 1; Cardiolipin synthase

Genes in the diagram
GPAM, AGPAT4, PTPMT1, CRLS1

Metabolites
CDP-DG(i-15:0/i-16:0); Coenzyme A; Cytidine monophosphate; Cytidine triphosphate; Dihydroxyacetone phosphate; Glycerol 3-phosphate; Hydrogen Ion; Isohexadecanoyl-CoA; Isopentadecanoyl-CoA; LysoPA(i-15:0/0:0); NAD; NADH; PG(16:0/16:0); Phosphate; Pyrophosphate; Water

Reactions among these elements
1. Dihydroxyacetone phosphate + NADH => Glycerol 3-phosphate + NAD; catalyst: Glycerol-3-phosphate dehydrogenase [NAD(+)], cytoplasmic (GPD1)
2. Isopentadecanoyl-CoA + Glycerol 3-phosphate => Coenzyme A + LysoPA(i-15:0/0:0); catalyst: Glycerol-3-phosphate acyltransferase